Biosynthesis of cofactors - Ehrlichia japonica
KEGG pathway ehh01240
Organism: Ehrlichia japonica (Prokaryotes > Bacteria > Alphaproteobacteria > Ehrlichia)
The steps and any description are KEGG's general ones. This genome's genes are matched to them by orthology.
Class: Pathway map

Pyrimidine ribonucleotide biosynthesis, UMP => UDP/UTP,CDP/CTP (module M00052, complete in this genome):
Step 1: UMP <=> UDP. ATP + UMP <=> ADP + UDP (R00158, EC 2.7.4.22). Catalysed by uridylate kinase: pyrH (EHF_0220).
Step 2: UDP <=> UTP. ATP + UDP <=> ADP + UTP (R00156, EC 2.7.4.6). Catalysed by nucleoside-diphosphate kinase: EHF_0069.
Step 3: UTP => CTP. ATP + UTP + Ammonia <=> ADP + Orthophosphate + CTP (R00571, EC 6.3.4.2). Catalysed by CTP synthase: pyrG (EHF_0892). Alternatively: ATP + UTP + L-Glutamine + H2O <=> ADP + Orthophosphate + CTP + L-Glutamate (R00573, EC 6.3.4.2). Catalysed by CTP synthase: pyrG.
Step 4: CTP <=> CDP. ATP + CDP <=> ADP + CTP (R00570, EC 2.7.4.6). Catalysed by nucleoside-diphosphate kinase: EHF_0069.

Biotin biosynthesis, pimeloyl-ACP/CoA => biotin (module M00123, complete in this genome):
Step 1: Pimeloyl-[acyl-carrier protein] => 8-Amino-7-oxononanoate. Pimeloyl-[acyl-carrier protein] + L-Alanine <=> 8-Amino-7-oxononanoate + Acyl-carrier protein + CO2 (R10124, EC 2.3.1.47). Catalysed by 8-amino-7-oxononanoate synthase: EHF_0825.
Step 2: New starting compound: Pimeloyl-CoA => 8-Amino-7-oxononanoate. Pimeloyl-CoA + L-Alanine <=> 8-Amino-7-oxononanoate + CoA + CO2 (R03210, EC 2.3.1.47). Catalysed by 8-amino-7-oxononanoate synthase: EHF_0825.
Step 3: 8-Amino-7-oxononanoate => 7,8-Diaminononanoate. S-Adenosyl-L-methionine + 8-Amino-7-oxononanoate <=> S-Adenosyl-4-methylthio-2-oxobutanoate + 7,8-Diaminononanoate (R03231, EC 2.6.1.62). Catalysed by adenosylmethionine---8-amino-7-oxononanoate aminotransferase: bioA (EHF_0594).
Step 4: 7,8-Diaminononanoate => Dethiobiotin. ATP + 7,8-Diaminononanoate + CO2 <=> ADP + Orthophosphate + Dethiobiotin (R03182, EC 6.3.3.3). Catalysed by dethiobiotin synthetase: bioD (EHF_0075).
Step 5: Dethiobiotin => Biotin. Dethiobiotin + Sulfur donor + 2 S-Adenosyl-L-methionine + 2 e- + 2 H+ <=> Biotin + 2 L-Methionine + 2 5'-Deoxyadenosine (R01078, EC 2.8.1.6). Catalysed by biotin synthase: bioB (EHF_0306).

Adenine ribonucleotide biosynthesis, IMP => ADP,ATP (module M00049, complete in this genome):
Step 1: IMP => N6-(1,2-Dicarboxyethyl)-AMP. GTP + IMP + L-Aspartate <=> GDP + Orthophosphate + N6-(1,2-Dicarboxyethyl)-AMP (R01135, EC 6.3.4.4). Catalysed by adenylosuccinate synthase: purA (EHF_0404).
Step 2: N6-(1,2-Dicarboxyethyl)-AMP => AMP. N6-(1,2-Dicarboxyethyl)-AMP <=> Fumarate + AMP (R01083, EC 4.3.2.2). Catalysed by adenylosuccinate lyase: purB (EHF_0747).
Step 3: AMP => ADP. ATP + AMP <=> 2 ADP (R00127, EC 2.7.4.3). Catalysed by adenylate kinase: EHF_0376.
Step 4: ADP => ATP. ATP + NDP <=> ADP + Nucleoside triphosphate (R00331, EC 2.7.4.6). Catalysed by nucleoside-diphosphate kinase: EHF_0069.

Lipoic acid biosynthesis, plants and bacteria, octanoyl-ACP => dihydrolipoyl-E2/H (module M00881, complete in this genome):
Step 1: Octanoyl-[acp] => [Lipoyl-carrier protein E2]-N6-octanoyl-L-lysine. Octanoyl-[acp] + Lipoyl-carrier protein E2 <=> [Lipoyl-carrier protein E2]-N6-octanoyl-L-lysine + Acyl-carrier protein (R12427, EC 2.3.1.181). Catalysed by lipoyl(octanoyl) transferase: lipB (EHF_0324).
Step 2: [Lipoyl-carrier protein E2]-N6-octanoyl-L-lysine => Enzyme N6-(dihydrolipoyl)lysine. [Lipoyl-carrier protein E2]-N6-octanoyl-L-lysine + [Fe-S] cluster scaffold protein carrying a [4Fe-4S]2+ cluster + 2 S-Adenosyl-L-methionine + 2 Reduced [2Fe-2S] ferredoxin + 8 H+ <=> Enzyme N6-(dihydrolipoyl)lysine + [Fe-S] cluster scaffold protein + 2 Hydrogen sulfide + 4 Fe2+ + 2 L-Methionine + 2 5'-Deoxyadenosine + 2 Oxidized [2Fe-2S] ferredoxin (R12423, EC 2.8.1.8). Catalysed by lipoyl synthase: lipA (EHF_0434).
Step 3: From the substrate of step 1: Octanoyl-[acp] => [Glycine cleavage system H]-N6-octanoyl-L-lysine. Octanoyl-[acp] + Glycine cleavage system H <=> [Glycine cleavage system H]-N6-octanoyl-L-lysine + Acyl-carrier protein (R12428, EC 2.3.1.181). Catalysed by lipoyl(octanoyl) transferase: lipB.
Step 4: [Glycine cleavage system H]-N6-octanoyl-L-lysine => Dihydrolipoylprotein. [Glycine cleavage system H]-N6-octanoyl-L-lysine + [Fe-S] cluster scaffold protein carrying a [4Fe-4S]2+ cluster + 2 S-Adenosyl-L-methionine + 2 Reduced [2Fe-2S] ferredoxin + 8 H+ <=> Dihydrolipoylprotein + [Fe-S] cluster scaffold protein + 2 Hydrogen sulfide + 4 Fe2+ + 2 L-Methionine + 2 5'-Deoxyadenosine + 2 Oxidized [2Fe-2S] ferredoxin (R12424, EC 2.8.1.8). Catalysed by lipoyl synthase: lipA.

Glutathione biosynthesis, glutamate => glutathione (module M00118, complete in this genome):
Step 1: L-Glutamate => gamma-L-Glutamyl-L-cysteine. ATP + L-Glutamate + L-Cysteine <=> ADP + Orthophosphate + gamma-L-Glutamyl-L-cysteine (R00894, EC 6.3.2.2). Catalysed by glutamate---cysteine ligase: gshA (EHF_0938).
Step 2: gamma-L-Glutamyl-L-cysteine => Glutathione. ATP + gamma-L-Glutamyl-L-cysteine + Glycine <=> ADP + Orthophosphate + Glutathione (R00497, EC 6.3.2.3). Catalysed by glutathione synthase: gshB (EHF_0291).

Pimeloyl-ACP biosynthesis, BioC-BioH pathway, malonyl-ACP => pimeloyl-ACP (module M00572, partly present):
Step 1: Malonyl-[acyl-carrier protein] => Malonyl-[acp] methyl ester. S-Adenosyl-L-methionine + Malonyl-[acyl-carrier protein] <=> S-Adenosyl-L-homocysteine + Malonyl-[acp] methyl ester (R09543, EC 2.1.1.197). Catalysed by malonyl-CoA O-methyltransferase: EHF_0996.
Step 2: Malonyl-[acp] methyl ester => 3-Ketoglutaryl-[acp] methyl ester. Malonyl-[acp] methyl ester + Malonyl-[acyl-carrier protein] <=> 3-Ketoglutaryl-[acp] methyl ester + CO2 + Acyl-carrier protein (R10115, EC 2.3.1.179). Catalysed by 3-oxoacyl-[acyl-carrier-protein] synthase II: fabF (EHF_0770).
Step 3: 3-Ketoglutaryl-[acp] methyl ester => 3-Hydroxyglutaryl-[acp] methyl ester. 3-Ketoglutaryl-[acp] methyl ester + NADPH + H+ <=> 3-Hydroxyglutaryl-[acp] methyl ester + NADP+ (R10116, EC 1.1.1.100). Catalysed by 3-oxoacyl-[acyl-carrier protein] reductase: fabG (EHF_0596).
Step 4: 3-Hydroxyglutaryl-[acp] methyl ester => Enoylglutaryl-[acp] methyl ester. 3-Hydroxyglutaryl-[acp] methyl ester <=> Enoylglutaryl-[acp] methyl ester + H2O (R10117, EC 4.2.1.59). Catalysed by 3-hydroxyacyl-[acyl-carrier-protein] dehydratase: fabZ (EHF_0107).
Step 5: Enoylglutaryl-[acp] methyl ester => Glutaryl-[acp] methyl ester. Enoylglutaryl-[acp] methyl ester + NADPH + H+ <=> Glutaryl-[acp] methyl ester + NADP+ (R10118, EC 1.3.1.10). Catalysed by enoyl-[acyl-carrier protein] reductase I: fabI (EHF_0712).
Step 6: Glutaryl-[acp] methyl ester => 3-Ketopimeloyl-[acp] methyl ester. Glutaryl-[acp] methyl ester + Malonyl-[acyl-carrier protein] <=> 3-Ketopimeloyl-[acp] methyl ester + CO2 + Acyl-carrier protein (R10119, EC 2.3.1.179). Catalysed by 3-oxoacyl-[acyl-carrier-protein] synthase II: fabF.
Step 7: 3-Ketopimeloyl-[acp] methyl ester => 3-Hydroxypimeloyl-[acp] methyl ester. 3-Ketopimeloyl-[acp] methyl ester + NADPH + H+ <=> 3-Hydroxypimeloyl-[acp] methyl ester + NADP+ (R10120, EC 1.1.1.100). Catalysed by 3-oxoacyl-[acyl-carrier protein] reductase: fabG.
Step 8: 3-Hydroxypimeloyl-[acp] methyl ester => Enoylpimeloyl-[acp] methyl ester. 3-Hydroxypimeloyl-[acp] methyl ester <=> Enoylpimeloyl-[acp] methyl ester + H2O (R10121, EC 4.2.1.59). Catalysed by 3-hydroxyacyl-[acyl-carrier-protein] dehydratase: fabZ.
Step 9: Enoylpimeloyl-[acp] methyl ester => Pimeloyl-[acyl-carrier protein] methyl ester. Enoylpimeloyl-[acp] methyl ester + NADPH + H+ <=> Pimeloyl-[acyl-carrier protein] methyl ester + NADP+ (R10122, EC 1.3.1.10). Catalysed by enoyl-[acyl-carrier protein] reductase I: fabI.
Step 10: Pimeloyl-[acyl-carrier protein] methyl ester => Pimeloyl-[acyl-carrier protein]. Reaction R09725. No gene is listed for this step.

Riboflavin biosynthesis, plants and bacteria, GTP => riboflavin/FMN/FAD (module M00125, partly present):
Step 1: GTP => 2,5-Diamino-6-(5-phospho-D-ribosylamino)pyrimidin-4(3H)-one. GTP + 4 H2O <=> Formate + 2,5-Diamino-6-(5-phospho-D-ribosylamino)pyrimidin-4(3H)-one + 2 Orthophosphate (R00425, EC 3.5.4.25). Catalysed by GTP cyclohydrolase II: EHF_0987.
Step 2: 2,5-Diamino-6-(5-phospho-D-ribosylamino)pyrimidin-4(3H)-one => 5-Amino-6-(5'-phosphoribosylamino)uracil. 2,5-Diamino-6-(5-phospho-D-ribosylamino)pyrimidin-4(3H)-one + H2O <=> 5-Amino-6-(5'-phosphoribosylamino)uracil + Ammonia (R03459, EC 3.5.4.26). Catalysed by diaminohydroxyphosphoribosylaminopyrimidine deaminase / 5-amino-6-(5-phosphoribosylamino)uracil reductase: ribD (EHF_0894).
Step 3: 5-Amino-6-(5'-phosphoribosylamino)uracil => 5-Amino-6-(5'-phospho-D-ribitylamino)uracil. 5-Amino-6-(5'-phospho-D-ribitylamino)uracil + NADP+ <=> 5-Amino-6-(5'-phosphoribosylamino)uracil + NADPH + H+ (R03458, EC 1.1.1.193). Catalysed by diaminohydroxyphosphoribosylaminopyrimidine deaminase / 5-amino-6-(5-phosphoribosylamino)uracil reductase: ribD.
Step 4: 5-Amino-6-(5'-phospho-D-ribitylamino)uracil => 5-Amino-6-(1-D-ribitylamino)uracil. Reaction R07280. No gene is listed for this step.
Step 5: New starting compound: D-Ribulose 5-phosphate => L-3,4-Dihydroxybutan-2-one 4-phosphate. D-Ribulose 5-phosphate <=> L-3,4-Dihydroxybutan-2-one 4-phosphate + Formate (R07281, EC 4.1.99.12). Catalysed by 3,4-dihydroxy 2-butanone 4-phosphate synthase: ribB (EHF_0929).
Step 6: 5-Amino-6-(1-D-ribitylamino)uracil + L-3,4-Dihydroxybutan-2-one 4-phosphate => 6,7-Dimethyl-8-(D-ribityl)lumazine. 5-Amino-6-(1-D-ribitylamino)uracil + L-3,4-Dihydroxybutan-2-one 4-phosphate <=> 6,7-Dimethyl-8-(D-ribityl)lumazine + 2 H2O + Orthophosphate (R04457, EC 2.5.1.78). Catalysed by 6,7-dimethyl-8-ribityllumazine synthase: ribH (EHF_0686).
Step 7: 6,7-Dimethyl-8-(D-ribityl)lumazine => Riboflavin. 2 6,7-Dimethyl-8-(D-ribityl)lumazine <=> Riboflavin + 5-Amino-6-(1-D-ribitylamino)uracil (R00066, EC 2.5.1.9). Catalysed by riboflavin synthase: ribE (EHF_0210).
Step 8: Riboflavin => FMN. ATP + Riboflavin <=> ADP + FMN (R00549, EC 2.7.1.26). Catalysed by riboflavin kinase / FMN adenylyltransferase: ribF (EHF_0121).
Step 9: FMN => FAD. ATP + FMN <=> Diphosphate + FAD (R00161, EC 2.7.7.2). Catalysed by riboflavin kinase / FMN adenylyltransferase: ribF.

De novo pyrimidine biosynthesis, glutamine (+ PRPP) => UMP (module M00051, partly present):
Step 1: L-Glutamine => Carbamoyl phosphate. 2 ATP + L-Glutamine + HCO3- + H2O <=> 2 ADP + Orthophosphate + L-Glutamate + Carbamoyl phosphate (R00575, EC 6.3.5.5). Catalysed by carbamoyl-phosphate synthase large subunit: carB (EHF_0330); carbamoyl-phosphate synthase small subunit: carA (EHF_0449).
Step 2: Carbamoyl phosphate => N-Carbamoyl-L-aspartate. Carbamoyl phosphate + L-Aspartate <=> Orthophosphate + N-Carbamoyl-L-aspartate (R01397, EC 2.1.3.2). Catalysed by aspartate carbamoyltransferase catalytic subunit: pyrB (EHF_0552).
Step 3: N-Carbamoyl-L-aspartate => (S)-Dihydroorotate. (S)-Dihydroorotate + H2O <=> N-Carbamoyl-L-aspartate (R01993, EC 3.5.2.3). Catalysed by dihydroorotase: pyrC (EHF_0325).
Step 4: (S)-Dihydroorotate => Orotate. (S)-Dihydroorotate + Quinone <=> Orotate + Hydroquinone (R01868, EC 1.3.5.2). Catalysed by dihydroorotate dehydrogenase: pyrD (EHF_0816).
Step 5: Orotate + 5-Phospho-alpha-D-ribose 1-diphosphate => Orotidine 5'-phosphate. Orotidine 5'-phosphate + Diphosphate <=> Orotate + 5-Phospho-alpha-D-ribose 1-diphosphate (R01870, EC 2.4.2.10). Catalysed by orotate phosphoribosyltransferase: pyrE (EHF_0077).
Step 6: Orotidine 5'-phosphate => UMP. Orotidine 5'-phosphate <=> UMP + CO2 (R00965, EC 4.1.1.23). Catalysed by orotidine-5'-phosphate decarboxylase: EHF_0696.

Ubiquinone biosynthesis, prokaryotes, chorismate (+ polyprenyl-PP) => ubiquinol (module M00117, partly present):
Step 1: Chorismate <=> 4-Hydroxybenzoate. Reaction R01302. No gene is listed for this step.
Step 2: 4-Hydroxybenzoate + all-trans-Polyprenyl diphosphate => 4-Hydroxy-3-polyprenylbenzoate. all-trans-Polyprenyl diphosphate + 4-Hydroxybenzoate <=> 4-Hydroxy-3-polyprenylbenzoate + Diphosphate (R05000, EC 2.5.1.39). Catalysed by 4-hydroxybenzoate polyprenyltransferase: ubiA (EHF_0385).
Step 3: 4-Hydroxy-3-polyprenylbenzoate => 2-Polyprenylphenol. Reaction R04985. No gene is listed for this step.
Step 4: 2-Polyprenylphenol => 2-Polyprenyl-6-hydroxyphenol. Reaction R08768. No gene is listed for this step.
Step 5: 2-Polyprenyl-6-hydroxyphenol => 2-Polyprenyl-6-methoxyphenol. 2-Polyprenyl-6-hydroxyphenol + S-Adenosyl-L-methionine <=> 2-Polyprenyl-6-methoxyphenol + S-Adenosyl-L-homocysteine (R08769, EC 2.1.1.222). Catalysed by 2-polyprenyl-6-hydroxyphenyl methylase / 3-demethylubiquinone-9 3-methyltransferase: ubiG (EHF_0566).
Step 6: 2-Polyprenyl-6-methoxyphenol => 2-Methoxy-6-all-trans-polyprenyl-1,4-benzoquinol. 2-Polyprenyl-6-methoxyphenol + Oxygen <=> 2-Methoxy-6-all-trans-polyprenyl-1,4-benzoquinol + H2O (R12658, EC 1.14.13.-). Catalysed by 2-octaprenyl-6-methoxyphenol hydroxylase: EHF_0011.
Step 7: 2-Methoxy-6-all-trans-polyprenyl-1,4-benzoquinol => 5-Methoxy-2-methyl-3-(all-trans-polyprenyl)benzene-1,4-diol. S-Adenosyl-L-methionine + 2-Methoxy-6-all-trans-polyprenyl-1,4-benzoquinol <=> S-Adenosyl-L-homocysteine + 5-Methoxy-2-methyl-3-(all-trans-polyprenyl)benzene-1,4-diol (R09737, EC 2.1.1.201). Catalysed by demethylmenaquinone methyltransferase / 2-methoxy-6-polyprenyl-1,4-benzoquinol methylase: EHF_0169.
Step 8: 5-Methoxy-2-methyl-3-(all-trans-polyprenyl)benzene-1,4-diol => 3-Demethylubiquinol. 5-Methoxy-2-methyl-3-(all-trans-polyprenyl)benzene-1,4-diol + Reduced acceptor + Oxygen <=> 3-Demethylubiquinol + Acceptor + H2O (R12067, EC 1.14.99.60). Catalysed by 3-demethoxyubiquinol 3-hydroxylase: EHF_0762.
Step 9: 3-Demethylubiquinol => Ubiquinol. S-Adenosyl-L-methionine + 3-Demethylubiquinol <=> S-Adenosyl-L-homocysteine + Ubiquinol (R12657, EC 2.1.1.64). Catalysed by 2-polyprenyl-6-hydroxyphenyl methylase / 3-demethylubiquinone-9 3-methyltransferase: ubiG.

Heme biosynthesis, plants and bacteria, glutamate => heme (module M00121, partly present):
Step 1: L-Glutamate => L-Glutamyl-tRNA(Glu). Reaction R05578. No gene is listed for this step.
Step 2: L-Glutamyl-tRNA(Glu) => (S)-4-Amino-5-oxopentanoate. Reaction R04109. No gene is listed for this step.
Step 3: (S)-4-Amino-5-oxopentanoate => 5-Aminolevulinate. Reaction R02272. No gene is listed for this step.
Step 4: 5-Aminolevulinate => Porphobilinogen. 2 5-Aminolevulinate <=> Porphobilinogen + 2 H2O (R00036, EC 4.2.1.24). Catalysed by porphobilinogen synthase: hemB (EHF_0720).
Step 5: Porphobilinogen => Hydroxymethylbilane. Reaction R00084. No gene is listed for this step.
Step 6: Hydroxymethylbilane => Uroporphyrinogen III. Hydroxymethylbilane <=> Uroporphyrinogen III + H2O (R03165, EC 4.2.1.75). Catalysed by uroporphyrinogen-III synthase: EHF_0424.
Step 7: Uroporphyrinogen III => Coproporphyrinogen III. Uroporphyrinogen III <=> Coproporphyrinogen III + 4 CO2 (R03197, EC 4.1.1.37). Catalysed by uroporphyrinogen decarboxylase: hemE (EHF_0001).
Step 8: Coproporphyrinogen III => Protoporphyrinogen IX. Coproporphyrinogen III + Oxygen <=> Protoporphyrinogen IX + 2 CO2 + 2 H2O (R03220, EC 1.3.3.3). Catalysed by coproporphyrinogen III oxidase: EHF_0531.
Step 9: Protoporphyrinogen IX => Protoporphyrin. Protoporphyrinogen IX + 3 Acceptor <=> Protoporphyrin + 3 Reduced acceptor (R12605, EC 1.3.99.-). Catalysed by protoporphyrinogen IX oxidase: EHF_0915.
Step 10: Protoporphyrin => Heme. Protoporphyrin + Fe2+ <=> Heme + 2 H+ (R00310, EC 4.98.1.1). Catalysed by protoporphyrin/coproporphyrin ferrochelatase: hemH (EHF_0344).

Thiamine biosynthesis, prokaryotes, AIR (+ DXP/glycine) => TMP/TPP (module M00895, partly present):
Step 1: Sulfur-carrier protein => Adenylyl-[sulfur-carrier protein]. Reaction R07459. No gene is listed for this step.
Step 2: Adenylyl-[sulfur-carrier protein] => Thiocarboxy-[sulfur-carrier protein]. Reaction R07461. No gene is listed for this step.
Step 3: New starting compound: Glycine => Iminoglycine. Glycine + Oxygen <=> Iminoglycine + Hydrogen peroxide (R07463, EC 1.4.3.19). Catalysed by glycine oxidase: EHF_0397.
Step 4: 1-Deoxy-D-xylulose 5-phosphate + Iminoglycine + Thiocarboxy-[sulfur-carrier protein] => 2-[(2R,5Z)-2-Carboxy-4-methylthiazol-5(2H)-ylidene]ethyl phosphate. 1-Deoxy-D-xylulose 5-phosphate + Iminoglycine + Thiocarboxy-[sulfur-carrier protein] <=> 2-[(2R,5Z)-2-Carboxy-4-methylthiazol-5(2H)-ylidene]ethyl phosphate + Sulfur-carrier protein + 2 H2O (R10247, EC 2.8.1.10). Catalysed by thiazole synthase: EHF_0179.
Step 5: 2-[(2R,5Z)-2-Carboxy-4-methylthiazol-5(2H)-ylidene]ethyl phosphate => 2-(2-Carboxy-4-methylthiazol-5-yl)ethyl phosphate. Reaction R09977. No gene is listed for this step.
Step 6: New starting compound: Aminoimidazole ribotide => 4-Amino-2-methyl-5-(phosphooxymethyl)pyrimidine. Aminoimidazole ribotide + S-Adenosyl-L-methionine <=> 4-Amino-2-methyl-5-(phosphooxymethyl)pyrimidine + 5'-Deoxyadenosine + L-Methionine + Formate + CO (R03472, EC 4.1.99.17). Catalysed by phosphomethylpyrimidine synthase: thiC (EHF_0703).
Step 7: 4-Amino-2-methyl-5-(phosphooxymethyl)pyrimidine => 4-Amino-5-hydroxymethyl-2-methylpyrimidine diphosphate. ATP + 4-Amino-2-methyl-5-(phosphooxymethyl)pyrimidine <=> ADP + 4-Amino-5-hydroxymethyl-2-methylpyrimidine diphosphate (R04509, EC 2.7.4.7). Catalysed by hydroxymethylpyrimidine/phosphomethylpyrimidine kinase: thiD (EHF_0800).
Step 8: 4-Amino-5-hydroxymethyl-2-methylpyrimidine diphosphate + 2-(2-Carboxy-4-methylthiazol-5-yl)ethyl phosphate => Thiamin monophosphate. 4-Amino-5-hydroxymethyl-2-methylpyrimidine diphosphate + 2-(2-Carboxy-4-methylthiazol-5-yl)ethyl phosphate <=> Thiamin monophosphate + Diphosphate + CO2 (R10712, EC 2.5.1.3). Catalysed by thiamine-phosphate pyrophosphorylase: thiE (EHF_0780).
Step 9: Thiamin monophosphate => Thiamin diphosphate. ATP + Thiamin monophosphate <=> ADP + Thiamin diphosphate (R00617, EC 2.7.4.16). Catalysed by thiamine-monophosphate kinase: thiL (EHF_0472).

NAD biosynthesis, aspartate => quinolinate => NAD (module M00115, partly present):
Step 1: L-Aspartate => Iminoaspartate. Reaction R00481 or R07410 or R07407. No gene is listed for this step.
Step 2: Iminoaspartate => Quinolinate. Quinolinate + 2 H2O + Orthophosphate <=> Iminoaspartate + Glycerone phosphate (R04292, EC 2.5.1.72). Catalysed by quinolinate synthase: nadA (EHF_0995).
Step 3: Quinolinate => Nicotinate D-ribonucleotide. Nicotinate D-ribonucleotide + Diphosphate + CO2 <=> Quinolinate + 5-Phospho-alpha-D-ribose 1-diphosphate (R03348, EC 2.4.2.19). Catalysed by nicotinate-nucleotide pyrophosphorylase (carboxylating): nadC (EHF_0005).
Step 4: Nicotinate D-ribonucleotide => Deamino-NAD+. ATP + Nicotinate D-ribonucleotide <=> Diphosphate + Deamino-NAD+ (R03005, EC 2.7.7.18). Catalysed by nicotinate-nucleotide adenylyltransferase: EHF_0709.
Step 5: Deamino-NAD+ => NAD+. ATP + Deamino-NAD+ + Ammonia <=> AMP + Diphosphate + NAD+ (R00189, EC 6.3.1.5). Catalysed by NAD+ synthase: nadE (EHF_0721).

Coenzyme A biosynthesis, pantothenate => CoA (module M00120, partly present):
Step 1: Pantothenate => D-4'-Phosphopantothenate. ATP + Pantothenate <=> ADP + D-4'-Phosphopantothenate (R03018, EC 2.7.1.33). Catalysed by type III pantothenate kinase: coaX (EHF_0817).
Step 2: D-4'-Phosphopantothenate => (R)-4'-Phosphopantothenoyl-L-cysteine. CTP + D-4'-Phosphopantothenate + L-Cysteine <=> CMP + Diphosphate + (R)-4'-Phosphopantothenoyl-L-cysteine (R04231, EC 6.3.2.5). Catalysed by phosphopantothenate---cysteine ligase (CTP): EHF_0326.
Step 3: (R)-4'-Phosphopantothenoyl-L-cysteine => Pantetheine 4'-phosphate. Reaction R03269. No gene is listed for this step.
Step 4: Pantetheine 4'-phosphate => Dephospho-CoA. ATP + Pantetheine 4'-phosphate <=> Diphosphate + Dephospho-CoA (R03035, EC 2.7.7.3). Catalysed by pantetheine-phosphate adenylyltransferase: coaD (EHF_0646).
Step 5: Dephospho-CoA => CoA. ATP + Dephospho-CoA <=> ADP + CoA (R00130, EC 2.7.1.24). Catalysed by dephospho-CoA kinase: coaE (EHF_0704).

C1-unit interconversion, prokaryotes (module M00140, partly present):
Step 1: Tetrahydrofolate => 5,10-Methylenetetrahydrofolate. 5,10-Methylenetetrahydrofolate + Glycine + H2O <=> Tetrahydrofolate + L-Serine (R00945, EC 2.1.2.1). Catalysed by glycine hydroxymethyltransferase: EHF_0267.
Step 2: 5,10-Methylenetetrahydrofolate <=> 5,10-Methenyltetrahydrofolate. 5,10-Methylenetetrahydrofolate + NADP+ <=> 5,10-Methenyltetrahydrofolate + NADPH (R01220, EC 1.5.1.5). Catalysed by methylenetetrahydrofolate dehydrogenase (NADP+) / methenyltetrahydrofolate cyclohydrolase: EHF_0279.
Step 3: 5,10-Methenyltetrahydrofolate <=> 10-Formyltetrahydrofolate. 5,10-Methenyltetrahydrofolate + H2O <=> 10-Formyltetrahydrofolate + H+ (R01655, EC 3.5.4.9). Catalysed by methylenetetrahydrofolate dehydrogenase (NADP+) / methenyltetrahydrofolate cyclohydrolase: EHF_0279.
Step 4: 10-Formyltetrahydrofolate => Tetrahydrofolate. Reaction R00943. No gene is listed for this step.

Further reactions:
Demethylmenaquinol => Menaquinol. Demethylmenaquinol + S-Adenosyl-L-methionine <=> Menaquinol + S-Adenosyl-L-homocysteine (R09736, EC 2.1.1.163). Catalysed by demethylmenaquinone methyltransferase / 2-methoxy-6-polyprenyl-1,4-benzoquinol methylase: EHF_0169.
Coproporphyrin III => Fe-coproporphyrin III. Fe-coproporphyrin III + 2 H+ <=> Coproporphyrin III + Fe2+ (R11329, EC 4.99.1.9). Catalysed by protoporphyrin/coproporphyrin ferrochelatase: hemH.
Glycine => 5-Aminolevulinate. Succinyl-CoA + Glycine <=> 5-Aminolevulinate + CoA + CO2 (R00830, EC 2.3.1.37). Catalysed by 5-aminolevulinate synthase: hemA (EHF_0952).
7,8-Dihydroneopterin => 6-(Hydroxymethyl)-7,8-dihydropterin. 7,8-Dihydroneopterin <=> Glycolaldehyde + 6-(Hydroxymethyl)-7,8-dihydropterin (R03504, EC 4.1.2.25). Catalysed by 7,8-dihydroneopterin aldolase/epimerase/oxygenase: EHF_0571.
6-(Hydroxymethyl)-7,8-dihydropterin => Dihydropteroate. 6-(Hydroxymethyl)-7,8-dihydropterin + 4-Aminobenzoate <=> Dihydropteroate + H2O (R03066, EC 2.5.1.15). Catalysed by dihydropteroate synthase: EHF_0333, EHF_0334.
6-Hydroxymethyl-7,8-dihydropterin diphosphate => Dihydropteroate. 6-Hydroxymethyl-7,8-dihydropterin diphosphate + 4-Aminobenzoate <=> Diphosphate + Dihydropteroate (R03067, EC 2.5.1.15). Catalysed by dihydropteroate synthase: EHF_0333, EHF_0334.
Dihydropteroate => Dihydrofolate. ATP + Dihydropteroate + L-Glutamate <=> ADP + Orthophosphate + Dihydrofolate (R02237, EC 6.3.2.12, 6.3.2.17). Catalysed by dihydrofolate synthase / folylpolyglutamate synthase: folC (EHF_0625).
3-Amino-2-oxopropyl phosphate => Pyridoxine phosphate. 3-Amino-2-oxopropyl phosphate + 1-Deoxy-D-xylulose 5-phosphate <=> Pyridoxine phosphate + Orthophosphate + 2 H2O (R05838, EC 2.6.99.2). Catalysed by pyridoxine 5-phosphate synthase: pdxJ (EHF_0708).
Pyridoxine phosphate => Pyridoxal phosphate. Pyridoxine phosphate + Oxygen <=> Hydrogen peroxide + Pyridoxal phosphate (R00278, EC 1.4.3.5). Catalysed by pyridoxamine 5'-phosphate oxidase: pdxH (EHF_0811).
8-Amino-7-(carboxyamino)nonanoate => Dethiobiotin. 8-Amino-7-(carboxyamino)nonanoate + ATP <=> Dethiobiotin + ADP + Orthophosphate (R12934, EC 6.3.3.3). Catalysed by dethiobiotin synthetase: bioD.
Heme => Heme O. Heme + H2O + trans,trans-Farnesyl diphosphate <=> Heme O + Diphosphate (R07411, EC 2.5.1.141). Catalysed by heme o synthase: cyoE (EHF_0164).
Heme O => Heme A. Heme O + H2O + 2 Acceptor <=> Heme A + 2 Reduced acceptor (R07412, EC 1.17.99.9). Catalysed by heme a synthase: EHF_0250.
GTP => 7,8-Dihydroneopterin 3'-triphosphate. GTP + H2O <=> 7,8-Dihydroneopterin 3'-triphosphate + Formate (R00424, EC 3.5.4.16). Catalysed by GTP cyclohydrolase IA: EHF_0580.
4-Methyl-5-(2-phosphooxyethyl)thiazole + 4-Amino-5-hydroxymethyl-2-methylpyrimidine diphosphate => Thiamin monophosphate. 4-Amino-5-hydroxymethyl-2-methylpyrimidine diphosphate + 4-Methyl-5-(2-phosphooxyethyl)thiazole <=> Diphosphate + Thiamin monophosphate (R03223, EC 2.5.1.3). Catalysed by thiamine-phosphate pyrophosphorylase: thiE.
NAD+ => NADP+. ATP + NAD+ <=> ADP + NADP+ (R00104, EC 2.7.1.23). Catalysed by NAD+ kinase: EHF_0200.
Tetrahydrofolate <=> THF-L-glutamate. ATP + Tetrahydrofolate + L-Glutamate <=> ADP + Orthophosphate + THF-L-glutamate (R00942, EC 6.3.2.17). Catalysed by dihydrofolate synthase / folylpolyglutamate synthase: folC.
4-Amino-5-hydroxymethyl-2-methylpyrimidine => 4-Amino-2-methyl-5-(phosphooxymethyl)pyrimidine. ATP + 4-Amino-5-hydroxymethyl-2-methylpyrimidine <=> ADP + 4-Amino-2-methyl-5-(phosphooxymethyl)pyrimidine (R03471, EC 2.7.1.49). Catalysed by hydroxymethylpyrimidine/phosphomethylpyrimidine kinase: thiD.
Enzyme N6-(dihydrolipoyl)lysine <=> Enzyme N6-(lipoyl)lysine. Enzyme N6-(dihydrolipoyl)lysine + NAD+ <=> Enzyme N6-(lipoyl)lysine + NADH + H+ (R07618, EC 1.8.1.4). Catalysed by dihydrolipoyl dehydrogenase: EHF_0453, EHF_0860.
L-Methionine => S-Adenosyl-L-methionine. Orthophosphate + Diphosphate + S-Adenosyl-L-methionine <=> ATP + L-Methionine + H2O (R00177, EC 2.5.1.6). Catalysed by S-adenosylmethionine synthetase: metK (EHF_0013).
Biopterin => Tetrahydrobiopterin. Tetrahydrobiopterin + 2 NADP+ <=> Biopterin + 2 NADPH + 2 H+ (R01812, EC 1.5.1.33). Catalysed by pteridine reductase: EHF_0867.
L-Cysteine => [Enzyme]-S-sulfanylcysteine. [Enzyme]-cysteine + L-Cysteine <=> [Enzyme]-S-sulfanylcysteine + L-Alanine (R07460, EC 2.8.1.7). Catalysed by cysteine desulfurase: iscS (EHF_0558).
Biopterin => 7,8-Dihydrobiopterin. 7,8-Dihydrobiopterin + NADP+ <=> Biopterin + NADPH + H+ (R12644, EC 1.5.1.33). Catalysed by pteridine reductase: EHF_0867.
7,8-Dihydrobiopterin => Tetrahydrobiopterin. Tetrahydrobiopterin + NADP+ <=> 7,8-Dihydrobiopterin + NADPH + H+ (R11765, EC 1.5.1.33). Catalysed by pteridine reductase: EHF_0867.
THF-polyglutamate <=> THF-polyglutamate. ATP + THF-polyglutamate(n) + L-Glutamate <=> ADP + Orthophosphate + THF-polyglutamate(n+1) (R04241, EC 6.3.2.17). Catalysed by dihydrofolate synthase / folylpolyglutamate synthase: folC.

Other genes on the map:
folK (EHF_0304): 2-amino-4-hydroxy-6-hydroxymethyldihydropteridine diphosphokinase [K00950; EC 2.7.6.3]

Modules complete in this genome:
Adenine ribonucleotide biosynthesis, IMP => ADP,ATP (M00049)
Pyrimidine ribonucleotide biosynthesis, UMP => UDP/UTP,CDP/CTP (M00052)
Glutathione biosynthesis, glutamate => glutathione (M00118)
Biotin biosynthesis, pimeloyl-ACP/CoA => biotin (M00123)
Lipoic acid biosynthesis, plants and bacteria, octanoyl-ACP => dihydrolipoyl-E2/H (M00881)
